AGORA2 Klebsiella pneumoniae subsp pneumoniae WGLW1: Folate metabolism
Organism: Klebsiella pneumoniae subsp pneumoniae WGLW1
27 reactions and 44 genes.
Reactions are grouped by the subsystem they have in other AGORA2 strains.

1. 4-amino-4-deoxychorismate synthase (ADCS), EC 2.6.1.85
   chorismate + L-glutamine -> 4-amino-4-deoxychorismate + L-glutamate  (cytoplasm)
   Genes: HMPREF1305_RS23565 or HMPREF1305_RS10860 or HMPREF1305_RS15780 or WP_004175274.1
   MetaNetX MNXR30623

2. 4-aminobenzoate synthase (ADCL), EC 4.1.3.38
   4-amino-4-deoxychorismate -> 4-Aminobenzoate + H+ + Pyruvate  (cytoplasm)
   Genes: HMPREF1305_RS10105 or WP_004140684.1
   MetaNetX MNXR467

3. dihydropteroate synthase (DHPS), EC 2.5.1.15
   2-Amino-4-hydroxy-6-hydroxymethyl-7,8-dihydropteridine + 4-Aminobenzoate -> Dihydropteroate + H2O  (cytoplasm)
   Genes: HMPREF1305_RS22830 or WP_002918371.1 or WP_002898157.1
   MetaNetX MNXR1587

4. dihydrofolate synthase (DHFS), EC 6.3.2.12
   ATP + Dihydropteroate + L-glutamate -> ADP + 7,8-Dihydrofolate + H+ + phosphate  (cytoplasm)
   Genes: HMPREF1305_RS18200 and HMPREF1305_RS18200
   MetaNetX MNXR32670

5. dihydrofolate reductase (DHFOR2), EC 1.5.1.3
   7,8-Dihydrofolate + NADP+ <-> Folate + NADPH  (cytoplasm)
   Genes: HMPREF1305_RS11780 or HMPREF1305_RS04280 or WP_002894255.1 or WP_004177432.1
   MetaNetX MNXR2269

6. Dihydrofolate Reductase (DHFR), EC 1.5.1.3
   7,8-Dihydrofolate + H+ + NADPH <-> NADP+ + 5,6,7,8-Tetrahydrofolate  (cytoplasm)
   Genes: HMPREF1305_RS11780 or HMPREF1305_RS04280 or WP_002894255.1 or WP_004177432.1
   Rhea 15012; KEGG R00939; MetaNetX MNXR97401

7. 5-Formyltetrahydrofolate:L-glutamate N-formiminotransferase (5MTHFGLUNFT)
   5-formyltetrahydrofolate(2-) + L-glutamate <-> H+ + N-Formyl-L-glutamate + 5,6,7,8-Tetrahydrofolate  (cytoplasm)
   Genes: HMPREF1305_RS23280 or WP_004150007.1

8. TetrahydrofolateL-glutamate gamma-ligase (ADP-forming) (FPGS_tm), EC 6.3.2.17
   ATP + L-glutamate + 5,6,7,8-Tetrahydrofolate -> ADP + H+ + phosphate + Tetrahydrofolyl-[Glu](2)  (cytoplasm)
   Genes: HMPREF1305_RS18200 and HMPREF1305_RS18200
   MetaNetX MNXR82872

9. Glutamate formiminotransferase (EC 2.1.2.5) @ Glutamate formyltransferase (GLUFORT)
   5-Formiminotetrahydrofolate + L-glutamate <-> N-Formimidoyl-L-glutamate + H+ + 5,6,7,8-Tetrahydrofolate  (cytoplasm)
   Genes: HMPREF1305_RS23280 or WP_004150007.1
   MetaNetX MNXR32839

10. Glycine Cleavage System (GLYCL), EC 2.1.2.10
   Glycine + NAD+ + 5,6,7,8-Tetrahydrofolate -> CO2 + 5,10-Methylenetetrahydrofolate + NADH + Ammonium  (cytoplasm)
   Genes: WP_004175607.1 or WP_004174445.1 or WP_004174865.1 or HMPREF1305_RS18785
   MetaNetX MNXR83036

11. methylenetetrahydrofolate reductase NADPH2 (METFR), EC 1.5.1.20
   5-Methyltetrahydrofolate + NADP+ <-> 2 H+ + 5,10-Methylenetetrahydrofolate + NADPH  (cytoplasm)
   Genes: WP_002882952.1 or HMPREF1305_RS01185
   MetaNetX MNXR3645

12. Methylenetetrahydrofolate Dehydrogenase (NADP) (MTHFD), EC 1.5.1.5
   5,10-Methylenetetrahydrofolate + NADP+ <-> 5,10-Methenyltetrahydrofolate + NADPH  (cytoplasm)
   Genes: HMPREF1305_RS06440 and HMPREF1305_RS06440
   Rhea 22815; KEGG R01220; MetaNetX MNXR101749

13. aminomethyltransferase (FOMETR)
   5-formyltetrahydrofolate(2-) + H+ <-> H2O + 5,10-Methenyltetrahydrofolate  (cytoplasm)
   Genes: WP_004174865.1 or HMPREF1305_RS18785
   MetaNetX MNXR2272

14. Methenyltetrahydrofolate Cyclohydrolase (MTHFC), EC 3.5.4.9
   H2O + 5,10-Methenyltetrahydrofolate <-> 10-Formyltetrahydrofolate + H+  (cytoplasm)
   Genes: HMPREF1305_RS06440 and HMPREF1305_RS06440
   Rhea 23703; KEGG R01655; MetaNetX MNXR101748

15. Folylpolyglutamate Synthetase (10Fthf) (FPGS7), EC 6.3.2.17
   10-Formyltetrahydrofolate + ATP + 4 L-glutamate -> 10-formyltetrahydrofolate-[Glu](5) + ADP + 3 H2O + H+ + phosphate  (cytoplasm)
   Genes: HMPREF1305_RS18200 and HMPREF1305_RS18200
   MetaNetX MNXR81305

16. formyltetrahydrofolate deformylase (FTHFD), EC 3.5.1.10
   10-Formyltetrahydrofolate + H2O -> Formate + H+ + 5,6,7,8-Tetrahydrofolate  (cytoplasm)
   Genes: WP_004151854.1 or HMPREF1305_RS15210
   MetaNetX MNXR2317

17. rxn03005 (THFHL)
   N2-Formyl-N1-(5-phospho-D-ribosyl)glycinamide + 2 H+ + 5,6,7,8-Tetrahydrofolate <-> N1-(5-Phospho-D-ribosyl)glycinamide + H2O + 5,10-Methenyltetrahydrofolate  (cytoplasm)
   Genes: WP_004174865.1 or HMPREF1305_RS18785

18. dihydropteroate synthase (FOLD3), EC 2.5.1.15
   2-Amino-4-hydroxy-6-hydroxymethyl-7,8-dihydropteridine diphosphate + 4-Aminobenzoate -> Dihydropteroate + Diphosphate  (cytoplasm)
   Genes: HMPREF1305_RS22830 or WP_002918371.1 or WP_002898157.1
   MetaNetX MNXR69004

19. alkaline phosphatase (Dihydroneopterin) (AKP1), EC 3.1.3.1
   7,8-dihydroneopterin 3-triphosphate(4-) + 3 H2O -> Dihydroneopterin + 2 H+ + 3 phosphate  (cytoplasm)
   Genes: WP_004176177.1 or WP_004232385.1 or HMPREF1305_RS05655 or WP_004176174.1 or WP_002902516.1
   MetaNetX MNXR603

20. dihydroneopterin aldolase (DHNPA), EC 4.1.2.25
   Dihydroneopterin -> 2-Amino-4-hydroxy-6-hydroxymethyl-7,8-dihydropteridine + glycolaldehyde  (cytoplasm)
   Genes: HMPREF1305_RS21895
   MetaNetX MNXR1567

21. 2-amino-4-hydroxy-6-hydroxymethyldihydropteridine diphosphokinase (HPPK), EC 2.7.6.3
   2-Amino-4-hydroxy-6-hydroxymethyl-7,8-dihydropteridine + ATP -> 2-Amino-4-hydroxy-6-hydroxymethyl-7,8-dihydropteridine diphosphate + AMP + H+  (cytoplasm)
   Genes: HMPREF1305_RS04765 or WP_004151947.1
   MetaNetX MNXR55638

22. Meso-diaminopimelate D-dehydrogenase (DAPMDH), EC 1.4.1.16
   meso-2,6-Diaminoheptanedioate + H2O + NADP+ <-> H+ + L-2-Amino-6-oxopimelate + NADPH + Ammonium  (cytoplasm)
   Genes: WP_004151574.1 or WP_004176526.1
   MetaNetX MNXR93769

23. 5-Formethyltetrahydrofolate Cyclo-Ligase (FTHFCL), EC 6.3.3.2
   5-formyltetrahydrofolate(2-) + ATP -> ADP + 5,10-Methenyltetrahydrofolate + phosphate  (cytoplasm)
   Genes: HMPREF1305_RS21365 or WP_004174439.1 or WP_004176103.1 or HMPREF1305_RS13250 or WP_004176054.1
   Rhea 10491; KEGG R02301; MetaNetX MNXR99668

24. GTP 7, 8-8, 9-Dihydrolase (r0120), EC 3.5.4.16
   GTP + H2O -> Formamidopyrimidine nucleoside triphosphate  (cytoplasm)
   Genes: HMPREF1305_RS17615 or HMPREF1305_RS16480 or WP_004175110.1 or HMPREF1305_RS17430
   MetaNetX MNXR2834

25. Formamidopyrimidine Nucleoside Triphosphate 7, 8-8, 9-Dihydrolase (r0775), EC 3.5.4.16
   Formamidopyrimidine nucleoside triphosphate + H2O -> 2,5-Diaminopyrimidine nucleoside triphosphate + Formate + H+  (cytoplasm)
   Genes: HMPREF1305_RS17615 or HMPREF1305_RS16480 or HMPREF1305_RS17430 or WP_004175110.1
   MetaNetX MNXR85297

26. GTP 7, 8-8, 9-Dihydrolase (r0777), EC 3.5.4.16
   2,5-Diaminopyrimidine nucleoside triphosphate -> 2,5-Diamino-6-(5-triphosphoryl-3,4-trihydroxy-2-oxopentyl)- amino-4-oxopyrimidine  (cytoplasm)
   Genes: HMPREF1305_RS17615 or HMPREF1305_RS16480 or WP_004175110.1 or HMPREF1305_RS17430
   MetaNetX MNXR74388

27. 2-Amino-4-Hydroxy-6- (Erythro-1, 2, 3-Trihydroxypropyl) Dihydropteridine Triphosphate 7, 8-8, 9-Dihydrolase (r0708), EC 3.5.4.16
   7,8-dihydroneopterin 3-triphosphate(4-) + H2O -> 2,5-Diamino-6-(5-triphosphoryl-3,4-trihydroxy-2-oxopentyl)- amino-4-oxopyrimidine  (cytoplasm)
   Genes: HMPREF1305_RS17615 or HMPREF1305_RS16480 or WP_004175110.1 or HMPREF1305_RS17430
   MetaNetX MNXR74304